GDP-glucose biosynthesis in an organism or community that the file does not name
Subsystem of filtered-Reactions.tbl (DriesClose/Validation-PaRMMoSaHN), a genome-scale metabolic model of an organism or community that the file does not name. It holds 3 reactions and 1 gene.

1. ATP:D-glucose 6-phosphotransferase, EC 2.7.1.1, 2.7.1.2
   D-Glucose + ATP => H+ + ADP + D-glucose-6-phosphate  (cytosol)
   Genes: KDHFCO_11945
   KEGG R00299; MetaNetX MNXR100612

2. ATP:beta-D-glucose 6-phosphotransferase, EC 2.7.1.1, 2.7.1.2
   beta-D-Glucose + ATP => H+ + ADP + beta-D-Glucose 6-phosphate  (cytosol)
   Genes: KDHFCO_11945
   KEGG R01600; MetaNetX MNXR107081

3. ATP:alpha-D-glucose 6-phosphotransferase, EC 2.7.1.1, 2.7.1.2
   ATP + ALPHA-D-GLUCOSE => H+ + ADP + 6-O-phosphonato-alpha-D-glucopyranose  (cytosol)
   Genes: KDHFCO_11945